Ascorbate and aldarate metabolism in Escherichia coli KTE65
Subsystem of AGORA2 Escherichia coli KTE65, a genome-scale metabolic model of Escherichia coli KTE65, version 2.01. It holds 8 reactions and 13 genes.

1. 2-Dehydro-3-deoxy-L-arabinonate hydro-lyase, EC 4.2.1.43
   2-Dehydro-3-deoxy-L-pentonate → 2,5-Dioxopentanoate + H2O  (cytosol)
   Genes: A1U3_RS14045 or WP_000048190.1

2. L-ascorbate 6-phosphate lactonase, EC 3.1.1.-
   L-ascorbate-6-phosphate + H2O → 3-keto-L-gulonate-6-phosphate + H+  (cytosol)
   Genes: A1U3_RS02195

3. galactarate dehydratase, EC 4.2.1.42
   D-Galactarate → 5-Dehydro-4-deoxy-D-glucarate + H2O  (cytosol)
   Genes: A1U3_RS08105 or (A1U3_RS14105 or WP_000699418.1 or WP_001226621.1 or A1U3_RS04775)

4. 5-dehydro-4-deoxyglucarate aldolase, EC 4.1.2.20
   5-Dehydro-4-deoxy-D-glucarate → 2-Hydroxy-3-oxopropanoate + Pyruvate  (cytosol)
   Genes: A1U3_RS08115

5. 2-dehydro-3-deoxyglucarate aldolase (EC 4.1.2.20)
   2-Hydroxy-3-oxopropanoate + Pyruvate ⇌ 2-Dehydro-3-deoxy-D-glucarate  (cytosol)
   Genes: A1U3_RS08115

6. glucarate dehydratase, EC 4.2.1.40
   D-glucarate(2-) → 5-Dehydro-4-deoxy-D-glucarate + H2O  (cytosol)
   Genes: A1U3_RS10245 or WP_000098250.1 or WP_000211786.1

7. D-glucarate hydro-lyase, EC 4.2.1.40
   D-glucarate(2-) → 2-Dehydro-3-deoxy-D-glucarate + H2O  (cytosol)
   Genes: WP_000098250.1 or A1U3_RS10245 or WP_000211786.1

8. L-Gulono-1,4-lactone lactonohydrolase
   L-gulono-1,4-lactone + H2O ⇌ L-gulonate + H+  (cytosol)
   Genes: WP_000635525.1